Purine metabolism in Achromobacter xylosoxidans
Subsystem of KBase model GCF_001457475.1, a genome-scale metabolic model of Achromobacter xylosoxidans. It holds 58 reactions and 42 genes.
The model file names no subsystems; reactions are grouped by the subsystem or pathway that their identifiers have in BiGG, VMH, KEGG or MetaCyc, so a group may be only a fragment of its pathway.

reaction | equation | compartment | EC | gene rule | PMID
rxn00242_c0: guanosine-3',5'-bis(diphosphate) 3'-diphosphohydrolase | H2O + Guanosine 3',5'-bis(diphosphate) -> PPi + GDP | cytosol | 3.1.7.2 | AT699_RS13295 | -
rxn00327_c0: (S)-ureidoglycolate amidohydrolase (decarboxylating) | H2O + 2 H+ + Ureidoglycolate -> CO2 + 2 NH3 + Glyoxalate | cytosol | 3.5.1.116, 3.5.3.19 | AT699_RS27580 | -
rxn00097_c0: ATP:AMP phosphotransferase | ATP + AMP + H+ <-> 2 ADP | cytosol | 2.7.4.3 | AT699_RS19435 | -
rxn00131_c0: AMP phosphoribohydrolase | H2O + AMP <-> ribose-5-phosphate + Adenine | cytosol | 3.2.2.4 | AT699_RS13350 | -
rxn00139_c0: AMP:diphosphate phospho-D-ribosyltransferase | PRPP + Adenine -> PPi + AMP + H+ | cytosol | 2.4.2.7, 2.4.2.8 | AT699_RS29090 | -
rxn01138_c0: Adenosine:phosphate alpha-D-ribosyltransferase | Phosphate + Adenosine <-> Adenine + Ribose 1-phosphate | cytosol | 2.4.2.1 | AT699_RS15870 | -
rxn01859_c0: Deoxyadenosine:orthophosphate ribosyltransferase | Phosphate + Deoxyadenosine <-> Adenine + deoxyribose-1-phosphate | cytosol | 2.4.2.1 | AT699_RS15870 | -
rxn01446_c0: Deoxyguanosine:orthophosphate ribosyltransferase | Phosphate + Deoxyguanosine <-> Guanine + deoxyribose-1-phosphate | cytosol | 2.4.2.1, 2.4.2.4 | AT699_RS15870 | -
rxn01548_c0: guanosine:phosphate alpha-D-ribosyltransferase | Phosphate + Guanosine <-> Guanine + Ribose 1-phosphate | cytosol | 2.4.2.1, 2.4.2.15 | AT699_RS15870 | -
rxn00915_c0: GMP:diphosphate 5-phospho-alpha-D-ribosyltransferase | PRPP + Guanine -> PPi + H+ + GMP | cytosol | 2.4.2.22, 2.4.2.7, 2.4.2.8 | AT699_RS09885 | -
rxn00913_c0: Guanosine 5'-monophosphate phosphohydrolase | H2O + GMP -> Phosphate + Guanosine | cytosol | 3.1.3.5 | AT699_RS01420 | -
rxn00239_c0: ATP:GMP phosphotransferase | ATP + H+ + GMP <-> ADP + GDP | cytosol | 2.7.4.8 | AT699_RS24320 and AT699_RS13305 | -
rxn01358_c0: inosine:phosphate alpha-D-ribosyltransferase | Phosphate + Inosine <-> HYXN + Ribose 1-phosphate | cytosol | 2.4.2.1, 2.4.2.15 | AT699_RS15870 | -
rxn01985_c0: Deoxyinosine:orthophosphate ribosyltransferase | Phosphate + Deoxyinosine <-> HYXN + deoxyribose-1-phosphate | cytosol | 2.4.2.1, 2.4.2.4 | AT699_RS15870 | -
rxn01649_c0: Xanthosine:orthophosphate ribosyltransferase | Phosphate + Xanthosine <-> XAN + Ribose 1-phosphate | cytosol | 2.4.2.-, 2.4.2.1 | AT699_RS15870 | -
rxn01544_c0: XMP:pyrophosphate phosphoribosyltransferase | PRPP + XAN -> PPi + H+ + XMP | cytosol | 2.4.2.22, 2.4.2.8 | AT699_RS09885 | -
rxn00917_c0: Xanthosine-5'-phosphate:L-glutamine amido-ligase (AMP-forming) | H2O + ATP + L-Glutamine + XMP -> PPi + AMP + L-Glutamate + 3 H+ + GMP | cytosol | 6.3.5.2 | AT699_RS17095 and AT699_RS12410 | -
rxn01961_c0: Xanthosine 5'-phosphate phosphohydrolase | H2O + XMP -> Phosphate + Xanthosine | cytosol | 3.1.3.5 | AT699_RS01420 | -
rxn00834_c0: IMP:NAD+ oxidoreductase | H2O + NAD + IMP <-> NADH + H+ + XMP | cytosol | 1.1.1.205 | AT699_RS17100 and AT699_RS09985 | -
rxn02938_c0: 1-(5-Phospho-D-ribosyl)-5-amino-4-imidazolecarboxylate carboxy-lyase | H+ + 5'-Phosphoribosyl-4-carboxy-5-aminoimidazole -> CO2 + AIR | cytosol | 4.1.1.21 | (AT699_RS24225 and AT699_RS24230) or AT699_RS24225 or AT699_RS24230 | -
rxn02937_c0: 2-(Formamido)-N1-(5-phosphoribosyl)acetamidine cyclo-ligase (ADP-forming) | ATP + 5'-Phosphoribosylformylglycinamidine <-> ADP + Phosphate + H+ + AIR | cytosol | 6.3.3.1 | AT699_RS04530 | -
rxn01445_c0: 2'-Deoxyguanosine 5'-monophosphate phosphohydrolase | H2O + dGMP -> Phosphate + Deoxyguanosine | cytosol | 3.1.3.5 | AT699_RS01420 | -
rxn05234_c0: 2'-Deoxyguanosine 5'-triphosphate:oxydized-thioredoxin 2'-oxidoreductase | GTP + trdrd -> H2O + dGTP + trdox | cytosol | 1.17.4.2 | AT699_RS15250 | -
rxn01353_c0: ATP:dGDP phosphotransferase | ATP + dGDP <-> ADP + dGTP | cytosol | 2.7.4.6 | AT699_RS09810 | -
rxn02103_c0: (S)-Ureidoglycolate:NADP+ oxidoreductase | NADP + Ureidoglycolate <-> NADPH + H+ + Oxalurate | cytosol | 1.1.1.154 | AT699_RS17565 | -
rxn02102_c0: (S)-Ureidoglycolate:NAD+ oxidoreductase | NAD + Ureidoglycolate <-> NADH + H+ + Oxalurate | cytosol | 1.1.1.154, 1.1.1.350 | AT699_RS17565 | -
rxn04457_c0: rxn04457 | 5-Hydroxy-2-oxo-4-ureido-2,5-dihydro-1H-imidazole-5-carboxylate -> CO2 + (R)-Allantoin | cytosol | - | - | -
rxn00790_c0: 5-phosphoribosylamine:diphosphate phospho-alpha-D-ribosyltransferase (glutamate-amidating) | H2O + L-Glutamine + PRPP -> PPi + L-Glutamate + H+ + 5-Phosphoribosylamine | cytosol | 2.4.2.14 | AT699_RS12280 | -
rxn02895_c0: 5-Phospho-D-ribosylamine:glycine ligase (ADP-forming) | ATP + Glycine + 5-Phosphoribosylamine -> ADP + Phosphate + H+ + GAR | cytosol | 6.3.4.13 | AT699_RS09530 | -
rxn03004_c0: 10-Formyltetrahydrofolate:5'-phosphoribosylglycinamide formyltransferase | 10-Formyltetrahydrofolate + GAR <-> H+ + Tetrahydrofolate + N-Formyl-GAR | cytosol | 2.1.2.2 | AT699_RS19155 | -
rxn03137_c0: 10-Formyltetrahydrofolate:5'-phosphoribosyl-5-amino-4-imidazolecarboxamide formyltransferase | 10-Formyltetrahydrofolate + AICAR <-> Tetrahydrofolate + FAICAR | cytosol | 2.1.2.3 | AT699_RS05005 | -
rxn00832_c0: IMP 1,2-hydrolase (decyclizing) | H2O + IMP <-> FAICAR | cytosol | 2.1.2.3, 3.5.4.10 | AT699_RS05005 | -
rxn03084_c0: 5'-Phosphoribosylformylglycinamide:L-glutamine amido-ligase (ADP-forming) | H2O + ATP + L-Glutamine + N-Formyl-GAR -> ADP + Phosphate + L-Glutamate + H+ + 5'-Phosphoribosylformylglycinamidine | cytosol | 6.3.5.3 | AT699_RS17930 | -
rxn00237_c0: ATP:GDP phosphotransferase | ATP + GDP <-> ADP + GTP | cytosol | 2.7.4.6 | AT699_RS09810 | -
rxn00132_c0: Adenosine 5'-monophosphate phosphohydrolase | H2O + AMP -> Phosphate + Adenosine | cytosol | 3.1.3.5 | AT699_RS01420 | -
rxn01137_c0: Adenosine aminohydrolase | H2O + H+ + Adenosine -> NH3 + Inosine | cytosol | 3.5.4.4 | AT699_RS19945 | -
rxn00838_c0: IMP:L-aspartate ligase (GDP-forming) | GTP + L-Aspartate + IMP -> Phosphate + GDP + 2 H+ + Adenylosuccinate | cytosol | 6.3.4.4 | AT699_RS09880 | -
rxn00800_c0: N6-(1,2-dicarboxyethyl)AMP AMP-lyase (fumarate-forming) | Adenylosuccinate <-> AMP + Fumarate | cytosol | 4.3.2.2 | AT699_RS08905 | -
rxn03136_c0: 1-(5'-Phosphoribosyl)-5-amino-4-(N-succinocarboxamide)-imidazole AMP-lyase | SAICAR <-> H+ + Fumarate + AICAR | cytosol | 4.3.2.2 | AT699_RS08905 | -
rxn00831_c0: Inosine 5'-monophosphate phosphohydrolase | H2O + IMP -> Phosphate + Inosine | cytosol | 3.1.3.5, 3.1.3.99 | AT699_RS01420 | -
rxn00095_c0: P1,P4-bis(5'-adenosyl)-tetraphosphate nucleotidebisphosphohydrolase | H2O + AppppA -> 2 ADP | cytosol | 3.6.1.41 | AT699_RS06575 and AT699_RS03085 | -
rxn01509_c0: ATP:(d)GMP phosphotransferase | ATP + H+ + dGMP <-> ADP + dGDP | cytosol | 2.7.4.12, 2.7.4.8 | AT699_RS24320 and AT699_RS13305 | -
rxn03147_c0: 1-(5-Phosphoribosyl)-5-amino-4-carboxyimidazole:L-aspartate ligase (ADP-forming) | ATP + L-Aspartate + 5'-Phosphoribosyl-4-carboxy-5-aminoimidazole -> ADP + Phosphate + H+ + SAICAR | cytosol | 6.3.2.6 | AT699_RS24240 | -
rxn00515_c0: ATP:IDP phosphotransferase | ATP + IDP <-> ADP + ITP | cytosol | 2.7.4.6 | AT699_RS09810 | -
rxn00775_c0: ADPribose ribophosphohydrolase | H2O + ADPribose -> AMP + 2 H+ + ribose-5-phosphate | cytosol | 3.6.1.-, 3.6.1.13, 3.6.1.21 | AT699_RS19685 | -
rxn05231_c0: 2'-Deoxyadenosine 5'-diphosphate:oxidized-thioredoxin 2'-oxidoreductase | ADP + trdrd -> H2O + dADP + trdox | cytosol | 1.17.4.1 | AT699_RS03225 or AT699_RS03230 | -
rxn01127_c0: ATP:dAMP phosphotransferase | ATP + H+ + dAMP <-> ADP + dADP | cytosol | 2.7.4.11, 2.7.4.3 | AT699_RS19435 | -
rxn00839_c0: ATP:dADP phosphotransferase | ATP + dADP <-> ADP + dATP | cytosol | 2.7.4.6 | AT699_RS09810 | -
rxn00379_c0: ATP:sulfate adenylyltransferase | ATP + Sulfate <-> PPi + APS | cytosol | 2.7.7.4 | (AT699_RS29910 and AT699_RS08100) or (AT699_RS29905 and AT699_RS08105) | -
rxn00361_c0: ATP:adenylylsulfate 3'-phosphotransferase | ATP + APS <-> ADP + 3-phosphoadenylylsulfate + H+ | cytosol | 2.7.1.25 | AT699_RS29905 | -
rxn00303_c0: ATP:GTP 3'-diphosphotransferase | ATP + GTP <-> AMP + 2 H+ + Guanosine 5'-triphosphate,3'-diphosphate | cytosol | 2.7.6.5 | AT699_RS07095 or AT699_RS13295 | -
rxn00065_c0: ATP diphosphate-lyase (cyclizing; 3',5'-cyclic-AMP-forming) | ATP -> PPi + H+ + cAMP | cytosol | 4.6.1.1 | (AT699_RS26355 and AT699_RS29005) or (AT699_RS26355 and AT699_RS29005) | -
rxn02521_c0: 2',3'-Cyclic AMP 3'-nucleotidohydrolase | H2O + 2',3'-Cyclic AMP -> H+ + 3'-AMP | cytosol | 3.1.4.16 | AT699_RS18300 | -
rxn03483_c0: 2',3'-Cyclic GMP 3'-nucleotidohydrolase | H2O + 2',3'-Cyclic GMP -> H+ + Gp | cytosol | 3.1.4.16 | AT699_RS18300 | -
rxn01507_c0: 2'-Deoxyadenosine 5'-monophosphate phosphohydrolase | H2O + dAMP -> Phosphate + Deoxyadenosine | cytosol | 3.1.3.5 | AT699_RS01420 | -
rxn01858_c0: Deoxyadenosine aminohydrolase | H2O + H+ + Deoxyadenosine -> NH3 + Deoxyinosine | cytosol | 3.5.4.4 | AT699_RS19945 | -
rxn05233_c0: 2'-Deoxyguanosine 5'-diphosphate:oxidized-thioredoxin 2'-oxidoreductase | GDP + trdrd -> H2O + dGDP + trdox | cytosol | 1.17.4.1 | AT699_RS03225 or AT699_RS03230 | -
rxn05232_c0: 2'-Deoxyadenosine 5'-triphosphate:oxydized-thioredoxin 2'-oxidoreductase | ATP + trdrd -> H2O + dATP + trdox | cytosol | 1.17.4.2 | AT699_RS15250 | -